TBepi4208_SEED_model (joshamilton/Hamilton_acI_2017): Cysteine and methionine metabolism
Organism: an organism or community that the file does not name
11 reactions and 10 genes.
The model file names no subsystems; reactions are grouped by the subsystem or pathway that their identifiers have in BiGG, VMH, KEGG or MetaCyc, so a group may be only a fragment of its pathway.

- H+ + 5-Methylthioadenosine + Phosphate <-> Adenine + methylthioribose-1-phosphate in the cytosol_0. 5'-Methylthioadenosine:orthophosphate (EC 2.4.2.28), encoded by TBepi4208_CDS_1688.
- methylthioribose-1-phosphate <-> methylthioribulose-1-phosphate in the cytosol_0. 5-Methylthio-5-deoxy-D-ribose-1-phosphate ketol-isomerase (EC 5.3.1.23), encoded by TBepi4208_CDS_1682.
- L-Cysteine + H2O -> Pyruvate + NH3 + H2S in the cytosol_0. L-Cysteine L-homocysteine-lyase (deaminating) (EC 4.1.99.1), encoded by TBepi4208_CDS_1395.
- O-Acetyl-L-homoserine + H2S -> H+ + Homocysteine + Acetate in the cytosol_0. O-Acetyl-L-homoserine acetate-lyase (adding methanethiol) (EC 4.2.99.10), encoded by TBepi4208_CDS_1099 or TBepi4208_CDS_1431.
- 5-Methyltetrahydrofolate + Homocysteine <-> L-Methionine + Tetrahydrofolate in the cytosol_0. 5-Methyltetrahydrofolate:L-homocysteine S-methyltransferase (EC 2.1.1.14), encoded by TBepi4208_CDS_1979.
- L-Methionine + ATP + H2O -> Phosphate + S-Adenosyl-L-methionine + PPi in the cytosol_0. ATP:L-methione S-adenosyltransferase (EC 2.5.1.6), encoded by TBepi4208_CDS_1055.
- trdox + L-Methionine + H2O <-> L-Methionine S-oxide + trdrd in the cytosol_0. L-methionine:oxidized-thioredoxin S-oxidoreductase (EC 1.8.4.13), encoded by TBepi4208_CDS_1246.
- O-Acetyl-L-homoserine + H2S2O3 + trdrd -> trdox + Homocysteine + Sulfite + Acetate in the cytosol_0. O-Acetyl-L-homoserine acetate-lyase (adding methanethiol) (EC 2.5.1.49), encoded by TBepi4208_CDS_1099 or TBepi4208_CDS_1431.
- H2O + S-Adenosyl-homocysteine <-> Adenosine + Homocysteine in the cytosol_0. S-Adenosyl-L-homocysteine hydrolase (EC 3.3.1.1), encoded by TBepi4208_CDS_1384.
- H2S + O-Succinyl-L-homoserine -> H+ + Succinate + Homocysteine in the cytosol_0. O-Succinyl-L-homoserine succinate-lyase (adding cysteine) (EC 2.5.1.48), encoded by TBepi4208_CDS_1099 or TBepi4208_CDS_1431.
- L-Homoserine + Acetyl-CoA -> O-Acetyl-L-homoserine + CoA in the cytosol_0. Acetyl-CoA:L-homoserine O-acetyltransferase (EC 2.3.1.31), encoded by TBepi4208_CDS_1100.